# Metabolic pathways - Candidatus Nitrosoglobus terrae (part 4 of 6)
KEGG pathway ntt01100
Organism: Candidatus Nitrosoglobus terrae (Prokaryotes > Bacteria > other Gammaproteobacteria > Nitrosoglobus)
Genes are placed on KEGG's reference pathway by orthology. The organism may not use every step.

KDO2-lipid A biosynthesis, Raetz pathway, LpxL-LpxM type (module M00060, partly present)
1. UDP-N-acetyl-alpha-D-glucosamine <=> UDP-3-O-(3-hydroxytetradecanoyl)-N-acetylglucosamine. (3R)-3-Hydroxytetradecanoyl-[acyl-carrier protein] + UDP-N-acetyl-alpha-D-glucosamine <=> Acyl-carrier protein + UDP-3-O-(3-hydroxytetradecanoyl)-N-acetylglucosamine (R04567, EC 2.3.1.129). Catalysed by UDP-N-acetylglucosamine acyltransferase: TAO_0722, TAO_1157.
2. UDP-3-O-(3-hydroxytetradecanoyl)-N-acetylglucosamine <=> UDP-3-O-(3-hydroxytetradecanoyl)-D-glucosamine. UDP-3-O-(3-hydroxytetradecanoyl)-N-acetylglucosamine + H2O <=> UDP-3-O-(3-hydroxytetradecanoyl)-D-glucosamine + Acetate (R04587, EC 3.5.1.108). Catalysed by UDP-3-O-[3-hydroxymyristoyl] N-acetylglucosamine deacetylase: TAO_0233.
3. UDP-3-O-(3-hydroxytetradecanoyl)-D-glucosamine <=> UDP-2,3-bis(3-hydroxytetradecanoyl)glucosamine. UDP-3-O-(3-hydroxytetradecanoyl)-D-glucosamine + (3R)-3-Hydroxytetradecanoyl-[acyl-carrier protein] <=> UDP-2,3-bis(3-hydroxytetradecanoyl)glucosamine + Acyl-carrier protein (R04550, EC 2.3.1.191). Catalysed by UDP-3-O-[3-hydroxymyristoyl] glucosamine N-acyltransferase: TAO_0347.
4. UDP-2,3-bis(3-hydroxytetradecanoyl)glucosamine <=> Lipid X. UDP-2,3-bis(3-hydroxytetradecanoyl)glucosamine + H2O <=> UMP + Lipid X (R04549, EC 3.6.1.54). Catalysed by UDP-2,3-diacylglucosamine hydrolase: TAO_0839.
5. UDP-2,3-bis(3-hydroxytetradecanoyl)glucosamine + Lipid X <=> Lipid A disaccharide. UDP-2,3-bis(3-hydroxytetradecanoyl)glucosamine + Lipid X <=> UDP + Lipid A disaccharide (R04606, EC 2.4.1.182). Catalysed by lipid-A-disaccharide synthase: TAO_1158.
6. Lipid A disaccharide <=> 2,3,2'3'-Tetrakis(3-hydroxytetradecanoyl)-D-glucosaminyl-1,6-beta-D-glucosamine 1,4'-bisphosphate. ATP + Lipid A disaccharide <=> ADP + 2,3,2'3'-Tetrakis(3-hydroxytetradecanoyl)-D-glucosaminyl-1,6-beta-D-glucosamine 1,4'-bisphosphate (R04657, EC 2.7.1.130). Catalysed by tetraacyldisaccharide 4'-kinase: TAO_0520.
7. 2,3,2'3'-Tetrakis(3-hydroxytetradecanoyl)-D-glucosaminyl-1,6-beta-D-glucosamine 1,4'-bisphosphate <=> 3-Deoxy-D-manno-octulosonyl-lipid IV(A). 2,3,2'3'-Tetrakis(3-hydroxytetradecanoyl)-D-glucosaminyl-1,6-beta-D-glucosamine 1,4'-bisphosphate + CMP-3-deoxy-D-manno-octulosonate <=> 3-Deoxy-D-manno-octulosonyl-lipid IV(A) + CMP (R04658, EC 2.4.99.12). Catalysed by 3-deoxy-D-manno-octulosonic-acid transferase: TAO_0353.
8. 3-Deoxy-D-manno-octulosonyl-lipid IV(A) <=> KDO2-lipid IVA. 3-Deoxy-D-manno-octulosonyl-lipid IV(A) + CMP-3-deoxy-D-manno-octulosonate <=> KDO2-lipid IVA + CMP (R05074, EC 2.4.99.13). Catalysed by 3-deoxy-D-manno-octulosonic-acid transferase: TAO_0353.
9. KDO2-lipid IVA <=> Lauroyl-KDO2-lipid IV(A). Reaction R05146. No gene is listed for this step.
10. Lauroyl-KDO2-lipid IV(A) <=> KDO2-lipid A. Reaction R05075. No gene is listed for this step.

C5 isoprenoid biosynthesis, non-mevalonate pathway (module M00096, partly present)
1. D-Glyceraldehyde 3-phosphate + Pyruvate <=> 1-Deoxy-D-xylulose 5-phosphate. Pyruvate + D-Glyceraldehyde 3-phosphate <=> 1-Deoxy-D-xylulose 5-phosphate + CO2 (R05636, EC 2.2.1.7). Catalysed by 1-deoxy-D-xylulose-5-phosphate synthase: TAO_1148.
2. 1-Deoxy-D-xylulose 5-phosphate <=> 2-C-Methyl-D-erythritol 4-phosphate. 2-C-Methyl-D-erythritol 4-phosphate + NADP+ <=> 1-Deoxy-D-xylulose 5-phosphate + NADPH + H+ (R05688, EC 1.1.1.267). Catalysed by 1-deoxy-D-xylulose-5-phosphate reductoisomerase: TAO_0717.
3. 2-C-Methyl-D-erythritol 4-phosphate <=> 4-(Cytidine 5'-diphospho)-2-C-methyl-D-erythritol. 2-C-Methyl-D-erythritol 4-phosphate + CTP <=> 4-(Cytidine 5'-diphospho)-2-C-methyl-D-erythritol + Diphosphate (R05633, EC 2.7.7.60). Catalysed by 2-C-methyl-D-erythritol 4-phosphate cytidylyltransferase: TAO_0919.
4. 4-(Cytidine 5'-diphospho)-2-C-methyl-D-erythritol <=> 2-Phospho-4-(cytidine 5'-diphospho)-2-C-methyl-D-erythritol. 4-(Cytidine 5'-diphospho)-2-C-methyl-D-erythritol + ATP <=> 2-Phospho-4-(cytidine 5'-diphospho)-2-C-methyl-D-erythritol + ADP (R05634, EC 2.7.1.148). Catalysed by 4-diphosphocytidyl-2-C-methyl-D-erythritol kinase: TAO_1806.
5. 2-Phospho-4-(cytidine 5'-diphospho)-2-C-methyl-D-erythritol <=> 2-C-Methyl-D-erythritol 2,4-cyclodiphosphate. 2-Phospho-4-(cytidine 5'-diphospho)-2-C-methyl-D-erythritol <=> 2-C-Methyl-D-erythritol 2,4-cyclodiphosphate + CMP (R05637, EC 4.6.1.12). Catalysed by 2-C-methyl-D-erythritol 2,4-cyclodiphosphate synthase: TAO_0920.
6. 2-C-Methyl-D-erythritol 2,4-cyclodiphosphate <=> 1-Hydroxy-2-methyl-2-butenyl 4-diphosphate. 2-C-Methyl-D-erythritol 2,4-cyclodiphosphate + 2 Reduced ferredoxin <=> 1-Hydroxy-2-methyl-2-butenyl 4-diphosphate + H2O + 2 Oxidized ferredoxin (R08689, EC 1.17.7.1). Catalysed by (E)-4-hydroxy-3-methylbut-2-enyl-diphosphate synthase: TAO_1154. Alternatively: 1-Hydroxy-2-methyl-2-butenyl 4-diphosphate + H2O + Oxidized flavodoxin <=> 2-C-Methyl-D-erythritol 2,4-cyclodiphosphate + Reduced flavodoxin (R10859, EC 1.17.7.3). Catalysed by (E)-4-hydroxy-3-methylbut-2-enyl-diphosphate synthase: TAO_1154.
7. 1-Hydroxy-2-methyl-2-butenyl 4-diphosphate <=> Isopentenyl diphosphate. 1-Hydroxy-2-methyl-2-butenyl 4-diphosphate + 2 Reduced ferredoxin + 2 H+ <=> Isopentenyl diphosphate + 2 Oxidized ferredoxin + H2O (R05884, EC 1.17.7.4). Catalysed by 4-hydroxy-3-methylbut-2-en-1-yl diphosphate reductase: TAO_1149.
8. Isopentenyl diphosphate <=> Dimethylallyl diphosphate. Reaction R01123. No gene is listed for this step.

De novo pyrimidine biosynthesis, glutamine (+ PRPP) => UMP (module M00051, partly present)
1. L-Glutamine <=> Carbamoyl phosphate. 2 ATP + L-Glutamine + HCO3- + H2O <=> 2 ADP + Orthophosphate + L-Glutamate + Carbamoyl phosphate (R00575, EC 6.3.5.5). Catalysed by carbamoyl-phosphate synthase large subunit: TAO_0399; carbamoyl-phosphate synthase small subunit: TAO_0398.
2. Carbamoyl phosphate <=> N-Carbamoyl-L-aspartate. Carbamoyl phosphate + L-Aspartate <=> Orthophosphate + N-Carbamoyl-L-aspartate (R01397, EC 2.1.3.2). Catalysed by aspartate carbamoyltransferase catalytic subunit: TAO_0143.
3. N-Carbamoyl-L-aspartate <=> (S)-Dihydroorotate. (S)-Dihydroorotate + H2O <=> N-Carbamoyl-L-aspartate (R01993, EC 3.5.2.3). Catalysed by dihydroorotase: TAO_0142, TAO_1531.
4. (S)-Dihydroorotate <=> Orotate. (S)-Dihydroorotate + NAD+ <=> Orotate + H+ + NADH (R01869, EC 1.3.1.14). Catalysed by dihydroorotate dehydrogenase electron transfer subunit: TAO_0141; dihydroorotate dehydrogenase (NAD+) catalytic subunit: TAO_0376.
5. Orotate + 5-Phospho-alpha-D-ribose 1-diphosphate <=> Orotidine 5'-phosphate. Orotidine 5'-phosphate + Diphosphate <=> Orotate + 5-Phospho-alpha-D-ribose 1-diphosphate (R01870, EC 2.4.2.10). Catalysed by orotate phosphoribosyltransferase: TAO_0069.
6. Orotidine 5'-phosphate <=> UMP. Orotidine 5'-phosphate <=> UMP + CO2 (R00965, EC 4.1.1.23). Catalysed by orotidine-5'-phosphate decarboxylase: TAO_0632.

Methionine biosynthesis, aspartate => homoserine => methionine (module M00017, partly present)
1. L-Aspartate <=> 4-Phospho-L-aspartate. Reaction R00480 (TAO_1390), as in step 1 of module M00016.
2. 4-Phospho-L-aspartate <=> L-Aspartate 4-semialdehyde. Reaction R02291 (TAO_1380), as in step 2 of module M00016.
3. L-Aspartate 4-semialdehyde <=> L-Homoserine. L-Homoserine + NAD+ <=> L-Aspartate 4-semialdehyde + NADH + H+ (R01773, EC 1.1.1.3). Catalysed by homoserine dehydrogenase: TAO_1478. Alternatively: L-Homoserine + NADP+ <=> L-Aspartate 4-semialdehyde + NADPH + H+ (R01775, EC 1.1.1.3). Catalysed by homoserine dehydrogenase: TAO_1478.
4. L-Homoserine <=> O-Succinyl-L-homoserine. Succinyl-CoA + L-Homoserine <=> CoA + O-Succinyl-L-homoserine (R01777, EC 2.3.1.46). Catalysed by homoserine O-succinyltransferase/O-acetyltransferase: TAO_1185.
5. O-Succinyl-L-homoserine <=> L-Cystathionine. Reaction R03260. No gene is listed for this step.
6. From the product of step 3: L-Homoserine <=> O-Phospho-L-homoserine. Reaction R01771. No gene is listed for this step.
7. O-Phospho-L-homoserine <=> L-Cystathionine. Reaction R13363. No gene is listed for this step.
8. L-Cystathionine <=> L-Homocysteine. Reaction R01286. No gene is listed for this step.
9. L-Homocysteine <=> L-Methionine. 5-Methyltetrahydropteroyltri-L-glutamate + L-Homocysteine <=> Tetrahydropteroyltri-L-glutamate + L-Methionine (R04405, EC 2.1.1.14). Catalysed by 5-methyltetrahydropteroyltriglutamate--homocysteine methyltransferase: TAO_1146.

Thiamine biosynthesis, prokaryotes, AIR (+ DXP/glycine) => TMP/TPP (module M00895, partly present)
1. Sulfur-carrier protein <=> Adenylyl-[sulfur-carrier protein]. Reaction R07459. No gene is listed for this step.
2. Adenylyl-[sulfur-carrier protein] <=> Thiocarboxy-[sulfur-carrier protein]. Reaction R07461. No gene is listed for this step.
3. New starting compound: Glycine <=> Iminoglycine. Glycine + Oxygen <=> Iminoglycine + Hydrogen peroxide (R07463, EC 1.4.3.19). Catalysed by glycine oxidase: TAO_0825.
4. 1-Deoxy-D-xylulose 5-phosphate + Iminoglycine + Thiocarboxy-[sulfur-carrier protein] <=> 2-[(2R,5Z)-2-Carboxy-4-methylthiazol-5(2H)-ylidene]ethyl phosphate. 1-Deoxy-D-xylulose 5-phosphate + Iminoglycine + Thiocarboxy-[sulfur-carrier protein] <=> 2-[(2R,5Z)-2-Carboxy-4-methylthiazol-5(2H)-ylidene]ethyl phosphate + Sulfur-carrier protein + 2 H2O (R10247, EC 2.8.1.10). Catalysed by thiazole synthase: TAO_1025.
5. 2-[(2R,5Z)-2-Carboxy-4-methylthiazol-5(2H)-ylidene]ethyl phosphate <=> 2-(2-Carboxy-4-methylthiazol-5-yl)ethyl phosphate. Reaction R09977. No gene is listed for this step.
6. New starting compound: Aminoimidazole ribotide <=> 4-Amino-2-methyl-5-(phosphooxymethyl)pyrimidine. Aminoimidazole ribotide + S-Adenosyl-L-methionine <=> 4-Amino-2-methyl-5-(phosphooxymethyl)pyrimidine + 5'-Deoxyadenosine + L-Methionine + Formate + CO (R03472, EC 4.1.99.17). Catalysed by phosphomethylpyrimidine synthase: TAO_0370.
7. 4-Amino-2-methyl-5-(phosphooxymethyl)pyrimidine <=> 4-Amino-5-hydroxymethyl-2-methylpyrimidine diphosphate. ATP + 4-Amino-2-methyl-5-(phosphooxymethyl)pyrimidine <=> ADP + 4-Amino-5-hydroxymethyl-2-methylpyrimidine diphosphate (R04509, EC 2.7.4.7). Catalysed by hydroxymethylpyrimidine/phosphomethylpyrimidine kinase: TAO_0938.
8. 4-Amino-5-hydroxymethyl-2-methylpyrimidine diphosphate + 2-(2-Carboxy-4-methylthiazol-5-yl)ethyl phosphate <=> Thiamin monophosphate. 4-Amino-5-hydroxymethyl-2-methylpyrimidine diphosphate + 2-(2-Carboxy-4-methylthiazol-5-yl)ethyl phosphate <=> Thiamin monophosphate + Diphosphate + CO2 (R10712, EC 2.5.1.3). Catalysed by thiamine-phosphate pyrophosphorylase: TAO_0306.
9. Thiamin monophosphate <=> Thiamin diphosphate. ATP + Thiamin monophosphate <=> ADP + Thiamin diphosphate (R00617, EC 2.7.4.16). Catalysed by thiamine-monophosphate kinase: TAO_0707.

Methanofuran biosynthesis (module M00935, partly present)
1. D-Glyceraldehyde 3-phosphate <=> (5-Formylfuran-3-yl)methyl phosphate. (5-Formylfuran-3-yl)methyl phosphate + Orthophosphate + 2 H2O <=> 2 D-Glyceraldehyde 3-phosphate (R10935, EC 4.2.3.153). Catalysed by (5-formylfuran-3-yl)methyl phosphate synthase: TAO_0004.
2. (5-Formylfuran-3-yl)methyl phosphate <=> [5-(Aminomethyl)furan-3-yl]methyl phosphate. Reaction R11038. No gene is listed for this step.
3. [5-(Aminomethyl)furan-3-yl]methyl phosphate <=> [5-(Aminomethyl)furan-3-yl]methyl diphosphate. [5-(Aminomethyl)furan-3-yl]methyl phosphate + ATP <=> [5-(Aminomethyl)furan-3-yl]methyl diphosphate + ADP (R11039, EC 2.7.4.31). Catalysed by 5-(aminomethyl)-3-furanmethanol phosphate kinase: TAO_1762.
4. New starting compound: L-Tyrosine <=> Tyramine. L-Tyrosine <=> Tyramine + CO2 (R00736, EC 4.1.1.28). Catalysed by aromatic-L-amino-acid/L-tryptophan decarboxylase: TAO_0198.
5. Tyramine <=> gamma-Glutamyltyramine. ATP + Tyramine + L-Glutamate <=> ADP + Orthophosphate + gamma-Glutamyltyramine (R10902, EC 6.3.4.24). Catalysed by tyramine---L-glutamate ligase: TAO_1759.
6. [5-(Aminomethyl)furan-3-yl]methyl diphosphate + gamma-Glutamyltyramine <=> (4-{4-[2-(gamma-L-Glutamylamino)ethyl]phenoxymethyl}furan-2-yl)methanamine. [5-(Aminomethyl)furan-3-yl]methyl diphosphate + gamma-Glutamyltyramine <=> (4-{4-[2-(gamma-L-Glutamylamino)ethyl]phenoxymethyl}furan-2-yl)methanamine + Diphosphate (R11040, EC 2.5.1.131). Catalysed by (4-(4-[2-(gamma-L-glutamylamino)ethyl]phenoxymethyl)furan-2-yl)methanamine synthase: TAO_1760.

Pantothenate biosynthesis, valine/L-aspartate => pantothenate (module M00119, partly present)
1. L-Valine <=> 3-Methyl-2-oxobutanoic acid. Reaction R01214 (TAO_0092), as in step 5 of module M00019.
2. 3-Methyl-2-oxobutanoic acid <=> 2-Dehydropantoate. 5,10-Methylenetetrahydrofolate + 3-Methyl-2-oxobutanoic acid + H2O <=> Tetrahydrofolate + 2-Dehydropantoate (R01226, EC 2.1.2.11). Catalysed by 3-methyl-2-oxobutanoate hydroxymethyltransferase: TAO_0469.
3. 2-Dehydropantoate <=> (R)-Pantoate. Reaction R02472. No gene is listed for this step.
4. New starting compound: L-Aspartate <=> beta-Alanine. L-Aspartate <=> beta-Alanine + CO2 (R00489, EC 4.1.1.11). Catalysed by aspartate 1-decarboxylase: TAO_0471.
5. (R)-Pantoate + beta-Alanine <=> Pantothenate. ATP + (R)-Pantoate + beta-Alanine <=> AMP + Diphosphate + Pantothenate (R02473, EC 6.3.2.1). Catalysed by pantoate--beta-alanine ligase: TAO_0470.

Pyridoxal phosphate biosynthesis, erythrose-4P => pyridoxal-P (module M00124, partly present)
1. D-Erythrose 4-phosphate <=> 4-Phospho-D-erythronate. Reaction R01825. No gene is listed for this step.
2. 4-Phospho-D-erythronate <=> 2-Oxo-3-hydroxy-4-phosphobutanoate. Reaction R04210. No gene is listed for this step.
3. 2-Oxo-3-hydroxy-4-phosphobutanoate <=> O-Phospho-4-hydroxy-L-threonine. O-Phospho-4-hydroxy-L-threonine + 2-Oxoglutarate <=> 2-Oxo-3-hydroxy-4-phosphobutanoate + L-Glutamate (R05085, EC 2.6.1.52). Catalysed by phosphoserine aminotransferase: TAO_0864.
4. O-Phospho-4-hydroxy-L-threonine <=> 2-Amino-3-oxo-4-phosphonooxybutyrate. O-Phospho-4-hydroxy-L-threonine + NAD+ <=> 2-Amino-3-oxo-4-phosphonooxybutyrate + NADH + H+ (R05681, EC 1.1.1.262). Catalysed by 4-hydroxythreonine-4-phosphate dehydrogenase: TAO_1367.
5. 2-Amino-3-oxo-4-phosphonooxybutyrate <=> 3-Amino-2-oxopropyl phosphate. 2-Amino-3-oxo-4-phosphonooxybutyrate <=> 3-Amino-2-oxopropyl phosphate + CO2 (R07406, EC 1.1.1.262). Catalysed by 4-hydroxythreonine-4-phosphate dehydrogenase: TAO_1367.
6. 3-Amino-2-oxopropyl phosphate <=> Pyridoxine phosphate. 3-Amino-2-oxopropyl phosphate + 1-Deoxy-D-xylulose 5-phosphate <=> Pyridoxine phosphate + Orthophosphate + 2 H2O (R05838, EC 2.6.99.2). Catalysed by pyridoxine 5-phosphate synthase: TAO_0702.
7. Pyridoxine phosphate <=> Pyridoxal phosphate. Reaction R00278. No gene is listed for this step.

Adenine ribonucleotide degradation, AMP => Urate (module M00958, partly present)
1. AMP <=> IMP. Reaction R00181. No gene is listed for this step.
2. IMP <=> Inosine. IMP + H2O <=> Inosine + Orthophosphate (R01126, EC 3.1.3.5). Catalysed by 5'-nucleotidase: TAO_1295; 5'/3'-nucleotidase: TAO_0696.
3. From the substrate of step 1: AMP <=> Adenosine. AMP + H2O <=> Adenosine + Orthophosphate (R00183, EC 3.1.3.5). Catalysed by 5'-nucleotidase: TAO_1295; 5'/3'-nucleotidase: TAO_0696.
4. Adenosine <=> Inosine. Adenosine + H2O <=> Inosine + Ammonia (R01560, EC 3.5.4.4). Catalysed by purine-nucleoside/S-methyl-5'-thioadenosine phosphorylase / adenosine deaminase: TAO_1593.
5. Inosine <=> Hypoxanthine. Inosine + Orthophosphate <=> Hypoxanthine + alpha-D-Ribose 1-phosphate (R01863, EC 2.4.2.1). Catalysed by purine-nucleoside/S-methyl-5'-thioadenosine phosphorylase / adenosine deaminase: TAO_1593.
6. Hypoxanthine <=> Xanthine. Reaction R01768 or R01769. No gene is listed for this step.
7. Xanthine <=> Urate. Reaction R02103 or R02107. No gene is listed for this step.

Tyrosine biosynthesis, chorismate => HPP => tyrosine (module M00025, partly present)
1. Chorismate <=> Prephenate (R01715, EC 5.4.99.5). Catalysed by chorismate mutase / prephenate dehydratase: TAO_0866.
2. Prephenate <=> 3-(4-Hydroxyphenyl)pyruvate. Prephenate + NAD+ <=> 3-(4-Hydroxyphenyl)pyruvate + CO2 + NADH + H+ (R01728, EC 1.3.1.12). Catalysed by prephenate dehydrogenase: TAO_0868.
3. 3-(4-Hydroxyphenyl)pyruvate <=> L-Tyrosine. L-Tyrosine + 2-Oxoglutarate <=> 3-(4-Hydroxyphenyl)pyruvate + L-Glutamate (R00734, EC 2.6.1.1, 2.6.1.9). Catalysed by aspartate aminotransferase: TAO_1337; histidinol-phosphate aminotransferase: TAO_0867, TAO_1606.

Methionine degradation (module M00035, partly present)
1. L-Methionine <=> S-Adenosyl-L-methionine. Reaction R00177 (TAO_0516), as in step 1 of module M00034.
2. S-Adenosyl-L-methionine <=> S-Adenosyl-L-homocysteine. S-Adenosyl-L-methionine + DNA cytosine <=> S-Adenosyl-L-homocysteine + 5-Methylcytosine in DNA (R04858, EC 2.1.1.37). Catalysed by DNA (cytosine-5)-methyltransferase 1: TAO_0487, TAO_1311.
3. S-Adenosyl-L-homocysteine <=> L-Homocysteine. S-Adenosyl-L-homocysteine + H2O <=> Adenosine + L-Homocysteine (R00192, EC 3.13.2.1). Catalysed by adenosylhomocysteinase: TAO_0515.
4. L-Serine + L-Homocysteine <=> L-Cystathionine. Reaction R01290. No gene is listed for this step.

C1-unit interconversion, prokaryotes (module M00140, partly present)
1. Tetrahydrofolate <=> 5,10-Methylenetetrahydrofolate. Reaction R00945 (TAO_0735), as in step 6 of module M00532.
2. 5,10-Methylenetetrahydrofolate <=> 5,10-Methenyltetrahydrofolate. 5,10-Methylenetetrahydrofolate + NADP+ <=> 5,10-Methenyltetrahydrofolate + NADPH (R01220, EC 1.5.1.5). Catalysed by methylenetetrahydrofolate dehydrogenase (NADP+) / methenyltetrahydrofolate cyclohydrolase: TAO_0843.
3. 5,10-Methenyltetrahydrofolate <=> 10-Formyltetrahydrofolate. 5,10-Methenyltetrahydrofolate + H2O <=> 10-Formyltetrahydrofolate + H+ (R01655, EC 3.5.4.9). Catalysed by methylenetetrahydrofolate dehydrogenase (NADP+) / methenyltetrahydrofolate cyclohydrolase: TAO_0843.
4. 10-Formyltetrahydrofolate <=> Tetrahydrofolate. Reaction R00943. No gene is listed for this step.

Isoleucine biosynthesis, pyruvate => 2-oxobutanoate (module M00535, partly present)
1. Pyruvate <=> (R)-2-Methylmalate. Reaction R07399. No gene is listed for this step.
2. (R)-2-Methylmalate <=> 2-Methylmaleate. (R)-2-Methylmalate <=> 2-Methylmaleate + H2O (R03896, EC 4.2.1.35). Catalysed by 3-isopropylmalate/(R)-2-methylmalate dehydratase large subunit: TAO_0194; 3-isopropylmalate/(R)-2-methylmalate dehydratase small subunit: TAO_1385.
3. 2-Methylmaleate <=> D-erythro-3-Methylmalate. 2-Methylmaleate + H2O <=> D-erythro-3-Methylmalate (R03898, EC 4.2.1.35). Catalysed by 3-isopropylmalate/(R)-2-methylmalate dehydratase large subunit: TAO_0194; 3-isopropylmalate/(R)-2-methylmalate dehydratase small subunit: TAO_1385.
4. D-erythro-3-Methylmalate <=> 2-Oxobutanoate. 2-Oxobutanoate + CO2 + NADH + H+ <=> D-erythro-3-Methylmalate + NAD+ (R00994, EC 1.1.1.85). Catalysed by 3-isopropylmalate dehydrogenase: TAO_1384.

Thiamine salvage pathway, HMP/HET => TMP (module M00899, partly present)
1. 5-(2-Hydroxyethyl)-4-methylthiazole <=> 4-Methyl-5-(2-phosphooxyethyl)thiazole. Reaction R04448. No gene is listed for this step.
2. New starting compound: 4-Amino-5-hydroxymethyl-2-methylpyrimidine <=> 4-Amino-2-methyl-5-(phosphooxymethyl)pyrimidine. ATP + 4-Amino-5-hydroxymethyl-2-methylpyrimidine <=> ADP + 4-Amino-2-methyl-5-(phosphooxymethyl)pyrimidine (R03471, EC 2.7.1.49). Catalysed by hydroxymethylpyrimidine/phosphomethylpyrimidine kinase: TAO_0938.
3. 4-Amino-2-methyl-5-(phosphooxymethyl)pyrimidine <=> 4-Amino-5-hydroxymethyl-2-methylpyrimidine diphosphate. Reaction R04509 (TAO_0938), as in step 7 of module M00895.
4. 4-Amino-5-hydroxymethyl-2-methylpyrimidine diphosphate + 4-Methyl-5-(2-phosphooxyethyl)thiazole <=> Thiamin monophosphate. 4-Amino-5-hydroxymethyl-2-methylpyrimidine diphosphate + 4-Methyl-5-(2-phosphooxyethyl)thiazole <=> Diphosphate + Thiamin monophosphate (R03223, EC 2.5.1.3). Catalysed by thiamine-phosphate pyrophosphorylase: TAO_0306.

UDP-MurNAc biosynthesis, anhMurNAc => UDP-MurNAc (module M00996, partly present)
1. 1,6-Anhydro-N-acetyl-beta-muramate <=> N-Acetylmuramic acid 6-phosphate. ATP + 1,6-Anhydro-N-acetyl-beta-muramate + H2O <=> ADP + N-Acetylmuramic acid 6-phosphate (R12755, EC 2.7.1.170). Catalysed by anhydro-N-acetylmuramic acid kinase: TAO_1403.
2. N-Acetylmuramic acid 6-phosphate <=> N-Acetylmuramate. Reaction R11785. No gene is listed for this step.
3. N-Acetylmuramate <=> N-Acetylmuramic acid alpha-1-phosphate. N-Acetylmuramate + ATP <=> N-Acetylmuramic acid alpha-1-phosphate + ADP (R11024, EC 2.7.1.221). Catalysed by N-acetylmuramate 1-kinase: TAO_1551.
4. N-Acetylmuramic acid alpha-1-phosphate <=> UDP-N-acetylmuramate. N-Acetylmuramic acid alpha-1-phosphate + UTP <=> UDP-N-acetylmuramate + Diphosphate (R11025, EC 2.7.7.99). Catalysed by N-acetyl-alpha-D-muramate 1-phosphate uridylyltransferase: TAO_1550.

C10-C20 isoprenoid biosynthesis, bacteria (module M00364, partly present)
1. Dimethylallyl diphosphate + Isopentenyl diphosphate <=> Geranyl diphosphate. Dimethylallyl diphosphate + Isopentenyl diphosphate <=> Diphosphate + Geranyl diphosphate (R01658, EC 2.5.1.1). Catalysed by farnesyl diphosphate synthase: TAO_0728.
2. Geranyl diphosphate + Isopentenyl diphosphate <=> trans,trans-Farnesyl diphosphate. Geranyl diphosphate + Isopentenyl diphosphate <=> Diphosphate + trans,trans-Farnesyl diphosphate (R02003, EC 2.5.1.10). Catalysed by farnesyl diphosphate synthase: TAO_0728.
3. trans,trans-Farnesyl diphosphate + Isopentenyl diphosphate <=> Geranylgeranyl diphosphate. Reaction R02061. No gene is listed for this step.

Nitrification, ammonia => nitrite (module M00528, partly present)
1. Ammonia <=> Hydroxylamine. Ammonia + Oxygen + Ubiquinol <=> Hydroxylamine + H2O + Ubiquinone (R00148, EC 1.14.99.39). Catalysed by methane/ammonia monooxygenase subunit B: amoB (TAO_1520); methane/ammonia monooxygenase subunit C: amoC (TAO_1522).
2. Hydroxylamine <=> Nitrite. Hydroxylamine + H2O + 4 Ferricytochrome c <=> Nitrite + 4 Ferrocytochrome c + 5 H+ (R10164, EC 1.7.2.6). Catalysed by hydroxylamine dehydrogenase: haoA (TAO_0474).

Glycogen degradation, glycogen => glucose-6P (module M00855, partly present)
1. Starch <=> D-Glucose 1-phosphate. Starch + Orthophosphate <=> Amylose + D-Glucose 1-phosphate (R02111, EC 2.4.1.1). Catalysed by glycogen phosphorylase: TAO_1279; 4-alpha-glucanotransferase: TAO_1406.
2. D-Glucose 1-phosphate <=> D-Glucose 6-phosphate (R08639, EC 5.4.2.2). Catalysed by phosphoglucomutase: TAO_1363; phosphomannomutase / phosphoglucomutase: TAO_0066.

Guanine ribonucleotide degradation, GMP => Urate (module M00959, partly present)
1. GMP <=> Guanosine. GMP + H2O <=> Guanosine + Orthophosphate (R01227, EC 3.1.3.5). Catalysed by 5'-nucleotidase: TAO_1295; 5'/3'-nucleotidase: TAO_0696.
2. Guanosine <=> Guanine. Guanosine + Orthophosphate <=> Guanine + alpha-D-Ribose 1-phosphate (R02147, EC 2.4.2.1). Catalysed by purine-nucleoside/S-methyl-5'-thioadenosine phosphorylase / adenosine deaminase: TAO_1593.
3. Guanine <=> Xanthine. Reaction R01676. No gene is listed for this step.
4. Xanthine <=> Urate. Reaction R02103 or R02107. No gene is listed for this step.

GDP-DDmanHep biosynthesis, sedoheptulose-7P => GDP-DDmanHep (module M01028, partly present)
1. Sedoheptulose 7-phosphate <=> D-glycero-alpha-D-manno-Heptose 7-phosphate (R09769, EC 5.3.1.28). Catalysed by D-sedoheptulose 7-phosphate isomerase: TAO_0214.
2. D-glycero-alpha-D-manno-Heptose 7-phosphate <=> D-glycero-alpha-D-manno-Heptose 1,7-bisphosphate. Reaction R09770. No gene is listed for this step.
3. D-glycero-alpha-D-manno-Heptose 1,7-bisphosphate <=> D-glycero-alpha-D-manno-Heptose 1-phosphate. D-glycero-alpha-D-manno-Heptose 1,7-bisphosphate + H2O <=> D-glycero-alpha-D-manno-Heptose 1-phosphate + Orthophosphate (R09771, EC 3.1.3.83). Catalysed by D-glycero-D-manno-heptose 1,7-bisphosphate phosphatase: TAO_0151.
4. D-glycero-alpha-D-manno-Heptose 1-phosphate <=> GDP-D-glycero-alpha-D-manno-heptose. Reaction R09772. No gene is listed for this step.

UDP-GalNAcA biosynthesis, UDP-GlcNAc => UDP-GalNAcA (module M01036, partly present)
1. UDP-N-acetyl-alpha-D-glucosamine <=> UDP-N-acetyl-2-amino-2-deoxy-D-glucuronate. UDP-N-acetyl-alpha-D-glucosamine + 2 NAD+ + H2O <=> UDP-N-acetyl-2-amino-2-deoxy-D-glucuronate + 2 NADH + 2 H+ (R00421, EC 1.1.1.136). Catalysed by UDP-N-acetyl-D-glucosamine/UDP-N-acetyl-D-galactosamine dehydrogenase: TAO_0555.
2. UDP-N-acetyl-2-amino-2-deoxy-D-glucuronate <=> UDP-N-acetyl-D-galactosaminuronic acid. Reaction R08706. No gene is listed for this step.
3. From the substrate of step 1: UDP-N-acetyl-alpha-D-glucosamine <=> UDP-N-acetyl-D-galactosamine. Reaction R00418. No gene is listed for this step.
4. UDP-N-acetyl-D-galactosamine <=> UDP-N-acetyl-D-galactosaminuronic acid. UDP-N-acetyl-D-galactosamine + 2 NAD+ + H2O <=> UDP-N-acetyl-D-galactosaminuronic acid + 2 NADH + 2 H+ (R06894, EC 1.1.1.-). Catalysed by UDP-N-acetyl-D-glucosamine/UDP-N-acetyl-D-galactosamine dehydrogenase: TAO_0555.

Further reactions
- trans,trans-Farnesyl diphosphate <=> Presqualene diphosphate. 2 trans,trans-Farnesyl diphosphate <=> Diphosphate + Presqualene diphosphate (R00702, EC 2.5.1.96). Catalysed by 4,4'-diapophytoene synthase: TAO_1297.
- Phosphoenolpyruvate <=> Oxaloacetate. Orthophosphate + Oxaloacetate <=> H2O + Phosphoenolpyruvate + CO2 (R00345, EC 4.1.1.31). Catalysed by phosphoenolpyruvate carboxylase: TAO_1559.
- 2-Oxoglutarate <=> L-Glutamate. L-Glutamate + NADP+ + H2O <=> 2-Oxoglutarate + Ammonia + NADPH + H+ (R00248, EC 1.4.1.4). Catalysed by glutamate dehydrogenase (NADP+): TAO_0447.
- Geranylgeranyl diphosphate <=> Prephytoene diphosphate. 2 Geranylgeranyl diphosphate <=> Diphosphate + Prephytoene diphosphate (R02065, EC 2.5.1.32). Catalysed by 15-cis-phytoene synthase: TAO_0121.
- Prephytoene diphosphate <=> 15-cis-Phytoene. Prephytoene diphosphate <=> Diphosphate + 15-cis-Phytoene (R04218, EC 2.5.1.32). Catalysed by 15-cis-phytoene synthase: TAO_0121.
- trans-Anhydromevalonate 5-phosphate <=> Isopentenyl phosphate. trans-Anhydromevalonate 5-phosphate <=> Isopentenyl phosphate + CO2 (R12895, EC 4.1.1.126). Catalysed by flavin prenyltransferase: TAO_0638.
- D-Ribose 1,5-bisphosphate <=> D-Ribulose 1,5-bisphosphate (R10555, EC 5.3.1.29). Catalysed by ribose 1,5-bisphosphate isomerase: TAO_1563.
- Demethylmenaquinol <=> Menaquinol. Demethylmenaquinol + S-Adenosyl-L-methionine <=> Menaquinol + S-Adenosyl-L-homocysteine (R09736, EC 2.1.1.163). Catalysed by demethylmenaquinone methyltransferase / 2-methoxy-6-polyprenyl-1,4-benzoquinol methylase: TAO_0641.
- D-Glucuronate <=> L-Gulonate. L-Gulonate + NADP+ <=> D-Glucuronate + NADPH + H+ (R01481, EC 1.1.1.2). Catalysed by alcohol dehydrogenase (NADP+): TAO_0889.
- 3,4-Dihydroxy-L-phenylalanine <=> 4,5-seco-Dopa. 3,4-Dihydroxy-L-phenylalanine + Oxygen <=> 4,5-seco-Dopa (R08836, EC 1.13.11.-). Catalysed by 4,5-DOPA dioxygenase extradiol: TAO_1387.
- Coproporphyrin III <=> Fe-coproporphyrin III. Fe-coproporphyrin III + 2 H+ <=> Coproporphyrin III + Fe2+ (R11329, EC 4.99.1.9). Catalysed by protoporphyrin/coproporphyrin ferrochelatase: TAO_0464.
- L-Leucine <=> 4-Methyl-2-oxopentanoate. L-Leucine + 2-Oxoglutarate <=> 4-Methyl-2-oxopentanoate + L-Glutamate (R01090, EC 2.6.1.42). Catalysed by branched-chain amino acid aminotransferase: TAO_0092.
- Oxaloacetate <=> L-Aspartate. L-Aspartate + 2-Oxoglutarate <=> Oxaloacetate + L-Glutamate (R00355, EC 2.6.1.1). Catalysed by aspartate aminotransferase: TAO_1337.
- CO2 <=> Formylmethanofuran. Formylmethanofuran + 2 Oxidized ferredoxin + H2O <=> Methanofuran + 2 Reduced ferredoxin + CO2 + 2 H+ (R03015, EC 1.2.7.12). Catalysed by formylmethanofuran dehydrogenase subunit A: TAO_0009; formylmethanofuran dehydrogenase subunit B: TAO_0010; formylmethanofuran dehydrogenase subunit C: TAO_0007.
